Organism: Homo sapiens
Category: Metabolic

Description
A triglyceride (TG, triacylglycerol, TAG, or triacylglyceride) is an ester derived from glycerol and three fatty acids. Triglycerides are the main constituents of body fat in humans and other animals, as well as vegetable fat. They are also present in the blood to enable the bidirectional transference of adipose fat and blood glucose from the liver, and are a major component of human skin oils. (Wikipedia) De novo biosynthesis of triglycerides is also known as the phosphatidic acid pathway, and it is mainly associated with the liver and adipose tissue. All membrane-localized enzymes are coloured dark green in the image. First, dihydroxyacetone phosphate (or glycerone phosphate) from glycolysis is used by the cytosolic enzyme glycerol-3-phosphate dehydrogenase [NAD(+)] to synthesize sn-glycerol 3-phosphate. Second, the mitochondrial outer membrane enzyme glycerol-3-phosphate acyltransferase esterifies an acyl-group to the sn-1 position of sn-glycerol 3-phosphate to form 1-acyl-sn-glycerol 3-phosphate (lysophosphatidic acid or LPA). The next three steps are localized to the endoplasmic reticulum membrane. The enzyme 1-acyl-sn-glycerol-3-phosphate acyltransferase converts LPA into phosphatidic acid (1,2-diacyl-sn-glycerol 3-phosphate) by esterifying an acyl-group to the sn-2 position of the glycerol backbone. Next, magnesium-dependent phosphatidate phosphatase catalyzes the conversion of phosphatidic acid into diacylglycerol. Last, the enzyme diacylglycerol O-acyltransferase synthesizes triacylglycerol from diacylglycerol and a fatty acyl-CoA.

Reactions and transport
1. NADH + Dihydroxyacetone phosphate + Hydrogen Ion => NAD + Glycerol 3-phosphate; enzyme: Glycerol-3-phosphate dehydrogenase [NAD(+)], cytoplasmic (GPD1)
2. Docosanoyl-CoA + Glycerol 3-phosphate => Coenzyme A + LPA(22:0/0:0); enzyme: Glycerol-3-phosphate acyltransferase 1, mitochondrial (GPAM)
3. Pentadecanoyl-CoA + LPA(22:0/0:0) => Coenzyme A + PA(22:0/15:0); enzyme: 1-acyl-sn-glycerol-3-phosphate acyltransferase alpha (AGPAT1)
4. Water + PA(22:0/15:0) => DG(22:0/15:0/0:0) + Phosphate; enzyme: Phosphatidate phosphatase LPIN1 (LPIN1)
5. DG(22:0/15:0/0:0) + gamma-Linolenoyl-CoA => Coenzyme A + TG(22:0/15:0/18:3(6Z,9Z,12Z)); enzyme: Diacylglycerol O-acyltransferase 1 (DGAT1)

Linked pathways
Glycolysis via Dihydroxyacetone phosphate

Proteins
Glycerol-3-phosphate acyltransferase 1, mitochondrial (GPAM, Q9HCL2); Glycerol-3-phosphate dehydrogenase [NAD(+)], cytoplasmic (GPD1, P21695); 1-acyl-sn-glycerol-3-phosphate acyltransferase alpha (AGPAT1, Q99943); Diacylglycerol O-acyltransferase 1 (DGAT1, O75907); Phosphatidate phosphatase LPIN1 (LPIN1, Q14693)

Metabolites
Coenzyme A; DG(22:0/15:0/0:0); Dihydroxyacetone phosphate; Docosanoyl-CoA; Glycerol 3-phosphate; Hydrogen Ion; LPA(22:0/0:0); NAD; NADH; PA(22:0/15:0); Pentadecanoyl-CoA; Phosphate; TG(22:0/15:0/18:3(6Z,9Z,12Z)); Water; gamma-Linolenoyl-CoA

References
PMID 18238778, PMID 21873652, PMID 16214399, PMID 8944226, PMID 24549054, PMID 7772607, PMID 14702039, PMID 17974005

Pathway: De Novo Triacylglycerol Biosynthesis TG(22:0/15:0/18:3(6Z,9Z,12Z)) (SMP0019511, PW020386)